reduced_model_S42 (LewisLabUCSD/iCHO3K): EICOSANOID METABOLISM
Organism: an organism or community that the file does not name
52 reactions and 44 genes.

1. Arachidonate 5-lipoxygenase, EC 1.13.11.34
   5-hydroperoxy-6-trans-8,11,14-cis-eicosatetraenoate → h2o + leukotriene a4 cytosol  (cytosol)
   Genes: Alox5

2. Leukotriene A-4 hydrolase, EC 3.3.2.6
   h2o + leukotriene a4 cytosol → 5,12-dihydroxy-6,8,10,14-eicosatetraenoic acid  (cytosol)
   Genes: Lta4h

3. GapFill-R03866
   H+ + o2 + NADPH + 5,12-dihydroxy-6,8,10,14-eicosatetraenoic acid ⇌ h2o + NADP+ + w-hydroxyl leukotriene b4  (cytosol)
   Genes: LOC100755384 or LOC100761725 or LOC100773031 or LOC100773326 or LOC100774306 or LOC100774594

4. Alcohol Dehydrogenase
   NAD+ + w-hydroxyl leukotriene b4 ⇌ H+ + NADH + 20-oxo-leukotriene b4  (cytosol)
   Genes: Adhfe1 or LOC100767061 or Adh7 or Adh5 or LOC100767633

5. RE3012
   h2o + NAD+ + 20-oxo-leukotriene b4 ⇌ 2 H+ + NADH + w-carboxy leukotriene b4  (cytosol)
   Genes: Aldh9a1 or LOC100757371

6. RE3597
   H+ + NADPH + w-carboxy leukotriene b4 ⇌ NADP+ + 20-cooh-10,11-dihydro-ltb4  (cytosol)

7. RE3437
   10,11-dihydro-20-trihydroxy-leukotriene b4 ⇌ H+ + h2o + 20-cooh-10,11-dihydro-ltb4  (cytosol)

8. RE3010
   NAD+ + 5,12-dihydroxy-6,8,10,14-eicosatetraenoic acid ⇌ H+ + NADH + 12-oxo-leukotriene b4  (cytosol)
   Genes: Chcr2 or LOC100752270 or Chcr1 or Cbr3

9. RE3430
   H+ + NADPH + 12-oxo-leukotriene b4 ⇌ NADP+ + 10,11-dihydro-12-oxo-ltb4  (cytosol)

10. RE3432
   H+ + NADPH + 10,11-dihydro-12-oxo-ltb4 ⇌ NADP+ + 10,11-dihydro-leukotriene b4  (cytosol)
   Genes: Chcr2 or LOC100752270 or Chcr1 or Cbr3

11. RE3431
   10,11-dihydro-leukotriene b4 ⇌ 10,11-dihydro-12-epi-leukotriene b4  (cytosol)

12. RE3434
   H+ + o2 + NADPH + 10,11-dihydro-12-epi-leukotriene b4 → h2o + NADP+ + 20-oh-10,11-dihydro-leukotriene b4  (cytosol)

13. RE3436
   H+ + o2 + NADPH + 20-oh-10,11-dihydro-leukotriene b4 → h2o + NADP+ + 10,11-dihydro-20-dihydroxy-ltb4  (cytosol)

14. RE3435
   H+ + o2 + NADPH + 10,11-dihydro-20-dihydroxy-ltb4 → h2o + NADP+ + 10,11-dihydro-20-trihydroxy-leukotriene b4  (cytosol)

15. Carbonyl Reductase (NADPH)
   NADP+ + 10,11-dihydro-12-epi-leukotriene b4 ⇌ H+ + NADPH + 10,11-dihydro-12-oxo-ltb4  (cytosol)
   Genes: LOC100771290 or Cbr3

16. NADP-Dependent Leukotriene B4 12-Hydroxydehydrogenase
   NADP+ + 5,12-dihydroxy-6,8,10,14-eicosatetraenoic acid → H+ + NADPH + 12-oxo-leukotriene b4  (cytosol)
   Genes: Ptgr1

17. Prostaglandin-Endoperoxide Synthase
   2 o2 + arachidonic acid → prostaglandin-g2  (endoplasmic reticulum)
   Genes: Ptgs2 or Ptgs1

18. Prostaglandin-Endoperoxide Synthase
   2 H+ + prostaglandin-g2 → h2o + prostaglandin h2  (endoplasmic reticulum)
   Genes: Ptgs2 or Ptgs1

19. Thromboxane-A synthase, EC 5.3.99.5
   prostaglandin h2 → thromboxane a2  (endoplasmic reticulum)
   Genes: Tbxas1

20. Formation of Thromboxane B2
   h2o + thromboxane a2 ⇌ thromboxane b2  (endoplasmic reticulum)
   Genes: Slc27a5

21. Prostaglandin-Endoperoxide Synthase
   2 o2 + dihomo-gamma-linolenic acid (n-6) → prostaglandin g1  (cytosol)
   Genes: Ptgs2 or Ptgs1

22. Leukotriene C4 synthase, EC 4.4.1.20
   reduced glutathione + leukotriene a4 cytosol → leukotriene c4 er  (endoplasmic reticulum)
   Genes: Mgst2 or Mgst3 or Mgst1

23. Gamma-glutamyltransferase 5, EC 3.4.19.14
   h2o + leukotriene c4 er ⇌ l-glutamate(1-) + leukotriene d4 er  (endoplasmic reticulum)
   Genes: Ggt5

24. Prostaglandin G/H synthase
   H+ + 2 o2 + NADPH + arachidonic acid → h2o + NADP+ + prostaglandin h2  (cytosol)
   Genes: Ptgs2 or Ptgs1

25. Prostaglandin-E Synthase, EC 5.3.99.3
   prostaglandin h2 → prostaglandin e2  (cytosol)
   Genes: Ptges3

26. Carbonyl reductase [NADPH] 1, EC 1.1.1.189
   H+ + NADPH + prostaglandin e2 → NADP+ + prostaglandin f2alpha  (cytosol)
   Genes: Chcr2 or LOC100752270 or Chcr1 or LOC100753466

27. HMR 1325
   NAD+ + prostaglandin f2alpha → H+ + NADH + prostaglandin h2  (cytosol)

28. RE2069
   H+ + prostaglandin e2 ⇌ h2o + prostaglandin-b2  (cytosol)

29. Prostaglandin-E2 Synthase
   H+ + prostaglandin e2 ⇌ h2o + prostaglandin-b2  (cytosol)
   Genes: Ptgs2 or Ptgs1

30. Prostaglandin A2 synthase
   h2o + prostaglandin a2 ⇌ prostaglandin e2  (cytosol)
   Genes: Rpp14 or Scarf2

31. Prostaglandin G/H synthase
   2 o2 + H+ + NADPH + arachidonic acid → h2o + NADP+ + prostaglandin h2  (endoplasmic reticulum)
   Genes: Ptgs2 or Ptgs1

32. RE3010
   NAD+ + leukotriene b4(1-) ⇌ H+ + NADH + 12-oxo-leukotriene b4  (mitochondrion)
   Genes: LOC100771290

33. RE3432
   H+ + NADPH + 10,11-dihydro-12-oxo-ltb4 ⇌ NADP+ + 10,11-dihydro-12-epi-leukotriene b4  (mitochondrion)
   Genes: LOC100771290

34. RE3446
   CoA + atp c10h12n5o13p3 + 10,11-dihydro-12-epi-leukotriene b4 ⇌ amp c10h12n5o7p + diphosphate + 10,11-dihydro-ltb4-coa  (mitochondrion)
   Genes: Acsl6 or Acsl5 or Acsl3 or Acsl1 or Acsl4

35. Long-Chain-Fatty-Acid Coenzyme A Ligase
   CoA + atp c10h12n5o13p3 + 10,11-dihydro-leukotriene b4 ⇌ amp c10h12n5o7p + diphosphate + 10,11-dihydro-ltb4-coa  (mitochondrion)
   Genes: Acsl4 or Acsbg1 or Acsl3 or Acsbg2 or Slc27a2 or Acsl1 or Acsl6 or Acsl5

36. RE3432
   H+ + NADPH + 10,11-dihydro-12-oxo-ltb4 ⇌ NADP+ + 10,11-dihydro-12-epi-leukotriene b4  (peroxisome)
   Genes: LOC100771290

37. RE3446
   CoA + atp c10h12n5o13p3 + 10,11-dihydro-12-epi-leukotriene b4 ⇌ diphosphate + amp c10h12n5o7p + 10,11-dihydro-ltb4-coa  (peroxisome)
   Genes: Acsl6 or Acsl3 or Acsl1 or Acsl4 or Slc27a2 or Acsl5

38. Long-Chain-Fatty-Acid Coenzyme A Ligase
   CoA + atp c10h12n5o13p3 + 10,11-dihydro-leukotriene b4 ⇌ diphosphate + amp c10h12n5o7p + 10,11-dihydro-ltb4-coa  (peroxisome)
   Genes: Acsl4 or Acsbg1 or Acsl3 or Acsbg2 or Slc27a2 or Acsl1 or Acsl6 or Acsl5

39. RE3485
   o2 + 5,8,11,14,17-eicosapentenoic acid → 5-hydroperoxy-epa  (cytosol)

40. RE3493
   2 H+ + 5-hydroperoxy-epa ⇌ h2o + 5-hepe; 5-hydroxyeicosapentaenoate  (cytosol)

41. RE3496
   pgh3 ⇌ prostaglandin e3  (cytosol)

42. Prostaglandin-E Synthase
   prostaglandin h3 ⇌ prostaglandin e3  (cytosol)

43. RE3496
   pgh3 ⇌ prostaglandin e3  (nucleus)
   Genes: Ptges3

44. RE3587
   prostaglandin h1 ⇌ prostaglandin e1  (cytosol)

45. Prostaglandin-E1 Synthase
   prostaglandin e1 ⇌ h2o + prostaglandin a1  (cytosol)
   Genes: Rpp14 or Scarf2

46. Prostaglandin-A1 Delta-Isomerase
   prostaglandin a1 ⇌ prostaglandin c1  (cytosol)

47. Prostaglandin-C1 Delta-Isomerase
   prostaglandin c1 ⇌ prostaglandin-b1  (cytosol)

48. Carbonyl Reductase (NADPH)
   NADP+ + leukotriene b4(1-) → H+ + NADPH + 12-oxo-leukotriene b4  (mitochondrion)
   Genes: Cbr3

49. Carbonyl Reductase (NADPH)
   H+ + NADPH + 10,11-dihydro-12-oxo-ltb4 → NADP+ + 10,11-dihydro-leukotriene b4  (mitochondrion)
   Genes: Cbr3

50. Carbonyl Reductase (NADPH)
   H+ + NADPH + 10,11-dihydro-12-oxo-ltb4 → NADP+ + 10,11-dihydro-leukotriene b4  (peroxisome)
   Genes: Cbr3

51. Prostaglandin-Endoperoxide Synthase
   2 H+ + 2 o2 + NADPH + 5,8,11,14,17-eicosapentenoic acid → h2o + NADP+ + prostaglandin h3  (cytosol)
   Genes: Ptgs2 or Ptgs1

52. NAD Dependent 11-Hydroxythromboxane B2 Dehydrogenase
   NAD+ + thromboxane-b2 → H+ + NADH + 11-Dehydro-thromboxane B2  (cytosol)
   Genes: LOC100757658 or Aldh7a1 or Aldh9a1 or Aldh1b1

Genes: Alox5, Chcr2, LOC100752270, Chcr1, LOC100753466, Ggt5, LOC100755384, LOC100761725, LOC100773031, LOC100773326, LOC100774306, LOC100774594, Ptgs2, Ptgs1, Lta4h, Mgst2, Mgst3, Mgst1, Ptges3, Cbr3, LOC100771290, Aldh9a1, LOC100757371, Acsl6, Acsl5, Acsl3, Acsl1, Acsl4, Slc27a2, Tbxas1, Adhfe1, LOC100767061, Adh7, Adh5, LOC100767633, Acsbg1, Acsbg2, Ptgr1, Rpp14, Scarf2, LOC100757658, Aldh7a1, Aldh1b1, Slc27a5